One subsystem of Bacteroides_uniformis (ChildrenGutMicrobialGEMs), a genome-scale metabolic model of Bacteroides uniformis: 48 reactions.

1. Ribonucleotide reductase: ATP, EC 1.17.4.2
   ATP + trdrd → trdox + H2O + dATP  (cyrosol)

2. ATP:sulfate adenylyltransferase, EC 2.7.7.4
   H+ + ATP + Sulfate ⇌ PPi + APS  (cyrosol)

3. ATP:adenylylsulfate 3'-phosphotransferase, EC 2.7.1.25
   ATP + APS ⇌ ADP + 3-phosphoadenylylsulfate  (cyrosol)

4. ATP:GTP 3'-pyrophosphotransferase, EC 2.7.6.5
   ATP + GTP ⇌ AMP + Guanosine 5'-triphosphate,3'-diphosphate  (cyrosol)

5. Guanosine-3',5'-bis(diphosphate) 3'-pyrophosphohydrolase, EC 3.1.7.2
   H2O + Guanosine 3',5'-bis(diphosphate) → PPi + GDP  (cyrosol)

6. ATP:AMP phosphotransferase, EC 2.7.4.11
   ATP + dAMP ⇌ ADP + dADP  (cyrosol)

7. 2'-Deoxyadenosine 5'-monophosphate phosphohydrolase, EC 3.1.3.5
   H2O + dAMP → H+ + Phosphate + Deoxyadenosine  (cyrosol)

8. Deoxyadenosine:orthophosphate ribosyltransferase, EC 2.4.2.1
   H+ + Phosphate + Deoxyadenosine ⇌ deoxyribose-1-phosphate + Adenine  (cyrosol)

9. Adenosine:orthophosphate ribosyltransferase, EC 2.4.2.1
   H+ + Phosphate + Adenosine ⇌ Adenine + Ribose 1-phosphate  (cyrosol)

10. AMP phosphoribohydrolase, EC 3.2.2.4
   H2O + AMP ⇌ Adenine + ribose-5-phosphate  (cyrosol)

11. AMP:pyrophosphate phosphoribosyltransferase, EC 2.4.2.7
   Adenine + PRPP → PPi + AMP  (cyrosol)

12. Xanthosine:orthophosphate ribosyltransferase, EC 2.4.2.-
   H+ + Phosphate + Xanthosine ⇌ Ribose 1-phosphate + XAN  (cyrosol)

13. XMP:pyrophosphate phosphoribosyltransferase, EC 2.4.2.22
   XAN + PRPP → PPi + XMP  (cyrosol)

14. Xanthosine-5'-phosphate:L-glutamine amido-ligase (AMP-forming), EC 6.3.5.2
   ATP + H2O + L-Glutamine + XMP → PPi + H+ + L-Glutamate + AMP + GMP  (cyrosol)

15. ATP:(d)GMP phosphotransferase, EC 2.7.4.8
   ATP + GMP ⇌ ADP + GDP  (cyrosol)

16. Guanosine 5'-monophosphate phosphohydrolase, EC 3.1.3.5
   H2O + GMP → H+ + Phosphate + Guanosine  (cyrosol)

17. guanosine:orthophosphate ribosyltransferase, EC 2.4.2.1
   H+ + Phosphate + Guanosine ⇌ Guanine + Ribose 1-phosphate  (cyrosol)

18. Deoxyguanosine:orthophosphate ribosyltransferase, EC 2.4.2.1
   H+ + Phosphate + Deoxyguanosine ⇌ Guanine + deoxyribose-1-phosphate  (cyrosol)

19. GMP:pyrophosphate phosphoribosyltransferase, EC 2.4.2.22
   Guanine + PRPP → PPi + GMP  (cyrosol)

20. Deoxyinosine:orthophosphate ribosyltransferase, EC 2.4.2.1
   H+ + Phosphate + Deoxyinosine ⇌ deoxyribose-1-phosphate + HYXN  (cyrosol)

21. IMP:pyrophosphate phosphoribosyltransferase, EC 2.4.2.8
   PRPP + HYXN → PPi + IMP  (cyrosol)

22. IMP 1,2-hydrolase (decyclizing), EC 2.1.2.3
   H2O + IMP ⇌ FAICAR  (cyrosol)

23. 10-Formyltetrahydrofolate:5'-phosphoribosyl-5-amino-4-, EC 2.1.2.3
   10-Formyltetrahydrofolate + AICAR ⇌ Tetrahydrofolate + FAICAR  (cyrosol)

24. 10-Formyltetrahydrofolate:5'-phosphoribosylglycinamide, EC 2.1.2.2
   10-Formyltetrahydrofolate + GAR ⇌ H+ + Tetrahydrofolate + N-Formyl-GAR  (cyrosol)

25. 5'-Phosphoribosylformylglycinamide:L-glutamine amido-ligase, EC 6.3.5.3
   ATP + H2O + L-Glutamine + N-Formyl-GAR → H+ + ADP + Phosphate + 5'-Phosphoribosylformylglycinamidine + L-Glutamate  (cyrosol)

26. 2-(Formamido)-N1-(5-phosphoribosyl)acetamidine cyclo-ligase, EC 6.3.3.1
   ATP + 5'-Phosphoribosylformylglycinamidine ⇌ H+ + ADP + Phosphate + AIR  (cyrosol)

27. IMP:NAD+ oxidoreductase, EC 1.1.1.205
   H2O + NAD + IMP ⇌ H+ + NADH + XMP  (cyrosol)

28. Xanthosine 5'-phosphate phosphohydrolase, EC 3.1.3.5
   H2O + XMP → H+ + Phosphate + Xanthosine  (cyrosol)

29. IMP:L-aspartate ligase (GDP-forming), EC 6.3.4.4
   GTP + L-Aspartate + IMP → 2 H+ + GDP + Phosphate + Adenylosuccinate  (cyrosol)

30. N6-(1,2-Dicarboxyethyl)AMP AMP-lyase, EC 4.3.2.2
   Adenylosuccinate ⇌ Fumarate + AMP  (cyrosol)

31. 1-(5'-Phosphoribosyl)-5-amino-4-(N-succinocarboxamide)-imidazole, EC 4.3.2.2
   SAICAR ⇌ Fumarate + AICAR  (cyrosol)

32. Inosine 5'-monophosphate phosphohydrolase, EC 3.1.3.5
   H2O + IMP → H+ + Phosphate + Inosine  (cyrosol)

33. inosine:orthophosphate ribosyltransferase, EC 2.4.2.1
   H+ + Phosphate + Inosine ⇌ Ribose 1-phosphate + HYXN  (cyrosol)

34. 2',3'-Cyclic AMP 3'-nucleotidohydrolase, EC 3.1.4.16
   H2O + 2',3'-Cyclic AMP → 3'-AMP  (cyrosol)

35. 1-(5-Phosphoribosyl)-5-amino-4-carboxyimidazole:L-aspartate ligase, EC 6.3.2.6
   ATP + 5'-Phosphoribosyl-4-carboxy-5-aminoimidazole + L-Aspartate → 2 H+ + ADP + Phosphate + SAICAR  (cyrosol)

36. 2',3'-Cyclic GMP 3'-nucleotidohydrolase, EC 3.1.4.16
   H2O + 2',3'-Cyclic GMP → Gp  (cyrosol)

37. Ribonucleotide reductase: GTP, EC 1.17.4.2
   trdrd + GTP → trdox + H2O + dGTP  (cyrosol)

38. dGTP triphosphohydrolase, EC 3.1.5.1
   H2O + dGTP ⇌ H+ + Deoxyguanosine + Triphosphate  (cyrosol)

39. 5-Phosphoribosylamine:pyrophosphate phosphoribosyltransferase, EC 2.4.2.14
   H2O + L-Glutamine + PRPP → PPi + L-Glutamate + 5-Phosphoribosylamine  (cyrosol)

40. 5-Phospho-D-ribosylamine:glycine ligase (ADP-forming), EC 6.3.4.13
   Glycine + ATP + 5-Phosphoribosylamine → H+ + ADP + Phosphate + GAR  (cyrosol)

41. ATP:AMP phosphotransferase, EC 2.7.4.3
   ATP + AMP ⇌ 2 ADP  (cyrosol)

42. 1-(5-Phospho-D-ribosyl)-5-amino-4-imidazolecarboxylate carboxy-lyase, EC 4.1.1.21
   H+ + 5'-Phosphoribosyl-4-carboxy-5-aminoimidazole → CO2 + AIR  (cyrosol)

43. 2'-Deoxyguanosine 5'-monophosphate phosphohydrolase, EC 3.1.3.5
   H2O + dGMP → H+ + Phosphate + Deoxyguanosine  (cyrosol)

44. ATP:(d)GMP phosphotransferase, EC 2.7.4.12
   ATP + dGMP ⇌ ADP + dGDP  (cyrosol)

45. Adenosine 5'-monophosphate phosphohydrolase, EC 3.1.3.5
   H2O + AMP → H+ + Phosphate + Adenosine  (cyrosol)

46. ATP phosphohydrolase (protein-secreting), EC 3.6.1.-
   ATP + H2O → H+ + ADP + Phosphate  (cyrosol)
   Genes: unknown gene

47. rxn04457
   H+ + 5-Hydroxy-2-oxo-4-ureido-2,5-dihydro-1H-imidazole-5-carboxylate → CO2 + (R)-Allantoin  (cyrosol)
   Genes: unknown gene

48. rxn04456, EC 4.1.1.-
   H+ + 5-Hydroxy-2-oxo-4-ureido-2,5-dihydro-1H-imidazole-5-carboxylate → CO2 + Allantoin  (cyrosol)
   Genes: unknown gene

Subsystem: Purine metabolism